Cysteine Metabolism in an organism or community that the file does not name
Subsystem of 384a_03182016 (cdanielmachado/kefir_paper), a genome-scale metabolic model of an organism or community that the file does not name. It holds 4 reactions and 6 genes.
The model file names no subsystems; reactions are grouped by the subsystem or pathway that their identifiers have in BiGG, VMH, KEGG or MetaCyc, so a group may be only a fragment of its pathway.

reaction | equation | compartment | EC | gene rule | PMID
Alanyl aminopeptidase (cys-gly) | Cys Gly + H2O -> L-Cysteine + Glycine | cytosol | 3.4.11.1, 3.4.11.2, 3.4.11.23, 3.4.13.-, 3.4.13.18 | PROKKA_00131 or PROKKA_00183 or PROKKA_00519 | -
Cysteine Desulfhydrase | L-Cysteine + H2O -> Hydrogen sulfide + Ammonium + Pyruvate | cytosol | 4.4.1.1, 4.4.1.28, 4.4.1.8 | PROKKA_01581 | -
Cysteine synthase | O-Acetyl-L-serine + Hydrogen sulfide -> Acetate + L-Cysteine + H+ | cytosol | 2.5.1.47, 2.5.1.65 | PROKKA_00656 | -
Serine O-acetyltransferase | Acetyl-CoA + L-Serine <-> O-Acetyl-L-serine + CoA | cytosol | 2.3.1.30 | PROKKA_01041 | -

Genes: PROKKA_00131, PROKKA_00183, PROKKA_00519, PROKKA_01581, PROKKA_00656, PROKKA_01041